One subsystem of 2015_08_04_model (marichards/methanococcus), a genome-scale metabolic model of an organism or community that the file does not name: 16 reactions and 7 genes.

- H2O + GTP => H + Formate + PPi + 7,8-dihydronepterin_2_3-cyclicphosphate in the cytosol. MptA, encoded by mmp0034.
- H2O + 7,8-dihydronepterin_2_3-cyclicphosphate => Dihydroneopterin_phosphate in the cytosol. 7,8-dihydronepterin 2' :3'-cyclicphosphate hydrolase, encoded by mmp0230.
- H2O + Dihydroneopterin_phosphate <=> H + Phosphate + Dihydroneopterin in the cytosol. Dihydroneopterin monophosphate dephosphorylase (EC 3.6.1.-), no gene assigned.
- Dihydroneopterin <=> 6-hydroxymethyl_dihydropterin + Glycolaldehyde in the cytosol. Dihydroneopterin aldolase (EC 4.1.2.25), encoded by mmp0243.
- ATP + 6-hydroxymethyl_dihydropterin <=> AMP + 2-Amino-4-hydroxy-6-hydroxymethyl-7-8-dihydropteridinediphosphate in the cytosol. ATP:2-amino-4-hydroxy-6-hydroxymethyl-7,8-dihydropteridine (EC 2.7.6.3), encoded by mmp0579.
- 2-Amino-4-hydroxy-6-hydroxymethyl-7-8-dihydropteridinediphosphate + 4-(B-D-ribofuranosyl)aminobenzene_5-phosphate <=> PPi + 7,8-dihydropterin-6-ylmethyl-4-(B-D-ribofuranosyl)_aminobenzene_5-phosphate in the cytosol. 7,8 dihydropteroate synthase (methanopterin), no gene assigned.
- H2O + 2 NADH + 2 ATP + 2 S-Adenosyl-L-methionine + PRPP + 7,8-dihydropterin-6-ylmethyl-4-(B-D-ribofuranosyl)_aminobenzene_5-phosphate + (S)-2-Hydroxyglutarate <=> Phosphate + 2 NAD + 2 ADP + 2 PPi + 2 S-Adenosyl-homocysteine + H4MPT in the cytosol. Tetrahydromethanopterin synthase, no gene assigned.
- H + NADH + 2-Oxoglutarate <=> NAD + (S)-2-Hydroxyglutarate in the cytosol. (S)-alpha-hydroxyglutarate dehydrogenase (EC 1.1.1.399, 1.1.1.95), no gene assigned.
- L-Aspartate4-semialdehyde + 6-deoxy-5-ketofructose-1-phosphate => 2-amino-2,3,7-trideoxy-D-lyxo-hept-6-ulosonate + Hydroxypyruvaldehyde_phosphate in the cytosol. ADTH synthase, encoded by mmp0686.
- H + H2O + NAD + 2-amino-2,3,7-trideoxy-D-lyxo-hept-6-ulosonate <=> NADH + NH3 + 3-Dehydroquinate in the cytosol. ADTH oxidoreductase, encoded by mmp0006.
- NH3 + 3-Dehydroquinate <=> H + H2O + 4-Amino-3-Dehydroquinate in the cytosol. 3-dehydroquinate aminotransferase, no gene assigned.
- 4-Amino-3-Dehydroquinate <=> H2O + 4-Amino-3-Dehydroshikimate in the cytosol. 4-aminodehydroshikimate synthase, no gene assigned.
- H + NADH + 4-Amino-3-Dehydroshikimate <=> NAD + 4-Aminoshikimate in the cytosol. 4-aminoshikimate dehydrogenase, no gene assigned.
- 4-Aminoshikimate <=> H2O + 4-amino-3-hydroxycyclohexa-1,5-diene-1-carboxylate in the cytosol. 4-aminoshikimate dehydratase, no gene assigned.
- 4-amino-3-hydroxycyclohexa-1,5-diene-1-carboxylate <=> H2O + ABEE in the cytosol. 4-aminobenzoic acid synthase, no gene assigned.
- PRPP + ABEE <=> CO2 + PPi + 4-(B-D-ribofuranosyl)aminobenzene_5-phosphate in the cytosol. beta-ribofuranosylaminobenzene 5'-phosphate synthase, encoded by mmp0279.

Genes: mmp0034, mmp0230, mmp0243, mmp0579, mmp0279, mmp0686, mmp0006

Subsystem: Tetrahydromethanopterin Biosynthesis